One subsystem of 1118202.5 (emmamglass/ProbioticsAndWomensHealth), a genome-scale metabolic model of Cruoricaptor ignavus: 6 reactions and 8 genes.
The model file names no subsystems; reactions are grouped by the subsystem or pathway that their identifiers have in BiGG, VMH, KEGG or MetaCyc, so a group may be only a fragment of its pathway.
The model names genes by KEGG entries, such as lagg:B0E33_10030. These are probably homologs, not this organism's own genes.

reaction | equation | compartment | EC | gene rule | PMID
Indole Acetamide Hydrolase | Indole-3-acetamide + H2O => Indoleacetate + NH3 | cytosol | 3.5.1.4 | lagg:B0E33_10030 | -
Indole-3-acetaldehyde:NAD+ oxidoreductase | Indoleacetaldehyde + H2O + NAD <=> NADH + 2 H+ + Indoleacetate | cytosol | 1.2.1.3 | sld:T261_0279 | -
Hydorogen-peroxide:hydrogen-peroxide oxidoreductase | 2 3-Hydroxyanthranilate + 4 O2 => 2 O2- + Cinnavalininate + 2 H2O2 + 2 H+ | cytosol | 1.11.1.21, 1.11.1.6 | fba:FIC_00168 or nia:A8C56_07760 or mmaz:MmTuc01_2030 | -
2-Aminomuconate Aminohydrolase | o-Aminomuconate + H2O => 4-Oxalocrotonate + NH3 | cytosol | 3.5.99.5 | coz:A3Q34_02640 or mff:MFFC18_36450 | -
2-Oxoadipate Dehydrogenase Complex | 2-Oxoadipate + NAD + CoA <=> NADH + CO2 + Glutaryl-CoA | cytosol | 1.2.4.2, 1.8.1.4, 2.3.1.61 | ctak:4412677_00588 | -
5-Hydroxyindoleacetaldehyde:NAD+ oxidoreductase | 5-Hydroxyindoleacetaldehyde + H2O + NAD <=> 5-Hydroxyindoleacetate + NADH + 2 H+ | cytosol | 1.2.1.3 | sld:T261_0279 | -

Subsystem: Tryptophan metabolism